Phosphatidylcholine Biosynthesis PC(20:3(5Z,8Z,11Z)/15:0) (SMP0131065)

Organism: Mus musculus
Category: Metabolite Pathway / Metabolic

Summary
Phosphatidylcholines (PC) are a class of phospholipids that incorporate a phosphocholine headgroup into a diacylglycerol backbone. They are the most abundant phospholipid in eukaryotic cell membranes and has both structural and signalling roles. In eukaryotes, there exist two phosphatidylcholine biosynthesis pathways: the Kennedy pathway and the methylation pathway. The Kennedy pathway begins with the direct phosphorylation of free choline into phosphocholine followed by conversion into CDP-choline and subsequently phosphatidylcholine. It is the major synthesis route in animals. The methylation pathway involves the 3 successive methylations of phosphatidylethanolamine to form phosphatidylcholine. The first reaction of the Kennedy pathway involves the cytosol-localized enzyme choline/ethanolamine kinase catalyzing the conversion of choline into phosphocholine. Second, choline-phosphate cytidylyltransferase, localized to the endoplasmic reticulum membrane, catalyzes the conversion of phosphocholine to CDP-choline. Last, choline/ethanolaminephosphotransferase catalyzes phosphatidylcholine biosynthesis from CDP-choline. It requires either magnesium or manganese ions as cofactors. A parallel Kennedy pathway forms phosphatidylethanolamine from ethanolamine - the only difference being a different enzyme, ethanolamine-phosphate cytidylyltransferase, catalyzing the second step. Phosphatidylethanolamine is also synthesized from phosphatidylserine in the mitochondrial membrane by phosphatidylserine decarboxylase. Phosphatidylethanolamine funnels into the methylation pathway in which phosphatidylethanolamine N-methyltransferase (PEMT) then catalyzes three sequential N-methylation steps to convert phosphatidylethanolamine to phosphatidylcholine. PEMT uses S-adenosyl-L-methionine as a methyl donor.

Reactions among these elements
1. Ethanolamine + Adenosine triphosphate => O-Phosphoethanolamine + Adenosine diphosphate + Hydrogen Ion; enzyme: Choline/ethanolamine kinase (Chka)
2. Cytidine triphosphate + O-Phosphoethanolamine => Pyrophosphate + CDP-ethanolamine; enzyme: Ethanolamine-phosphate cytidylyltransferase (Pcyt2)
3. CDP-ethanolamine + DG(20:3(5Z,8Z,11Z)/15:0/0:0) => Cytidine monophosphate + PE(20:3(5Z,8Z,11Z)/15:0); enzyme: Choline/ethanolaminephosphotransferase
4. S-Adenosylmethionine + PE(20:3(5Z,8Z,11Z)/15:0) => S-Adenosylhomocysteine + PE-NMe(20:3(5Z,8Z,11Z)/15:0); enzyme: Phosphatidylethanolamine N-methyltransferase
5. PE-NMe(20:3(5Z,8Z,11Z)/15:0) + S-Adenosylmethionine => PE-NMe2(20:3(5Z,8Z,11Z)/15:0) + S-Adenosylhomocysteine; enzyme: Phosphatidylethanolamine N-methyltransferase
6. S-Adenosylmethionine + PE-NMe2(20:3(5Z,8Z,11Z)/15:0) => S-Adenosylhomocysteine + PC(20:3(5Z,8Z,11Z)/15:0); enzyme: Phosphatidylethanolamine N-methyltransferase
7. Choline + Adenosine triphosphate => Phosphorylcholine + Adenosine diphosphate; enzyme: Choline/ethanolamine kinase (Chka)
8. Phosphorylcholine + Cytidine triphosphate + Hydrogen Ion => CDP-Choline + Pyrophosphate; enzyme: Choline-phosphate cytidylyltransferase (Pcyt1a)
9. CDP-Choline + DG(20:3(5Z,8Z,11Z)/15:0/0:0) => Cytidine monophosphate + Hydrogen Ion + PC(20:3(5Z,8Z,11Z)/15:0); enzyme: Choline/ethanolaminephosphotransferase
10. PS(20:3(5Z,8Z,11Z)/15:0) => PE(20:3(5Z,8Z,11Z)/15:0) + Carbon dioxide; enzyme: Phosphatidylserine decarboxylase

Proteins
Ethanolamine-phosphate cytidylyltransferase (Pcyt2, Q922E4); Phosphatidylethanolamine N-methyltransferase (Pemt, Q61907); Phosphatidylethanolamine N-methyltransferase (Pemt, Q8R0I1); Choline-phosphate cytidylyltransferase; Choline/ethanolamine kinase; Choline/EthanolaminePhosphoTransferase

Genes in the diagram
Chka, Cept1

Metabolites
Adenosine diphosphate; Adenosine triphosphate; Carbon dioxide; CDP-Choline; CDP-ethanolamine; Choline; Cytidine monophosphate; Cytidine triphosphate; DG(20:3(5Z,8Z,11Z)/15:0/0:0); Ethanolamine; Hydrogen Ion; O-Phosphoethanolamine; PC(20:3(5Z,8Z,11Z)/15:0); PE(20:3(5Z,8Z,11Z)/15:0); PE-NMe(20:3(5Z,8Z,11Z)/15:0); PE-NMe2(20:3(5Z,8Z,11Z)/15:0); Phosphorylcholine; PS(20:3(5Z,8Z,11Z)/15:0); Pyrophosphate; S-Adenosylhomocysteine; S-Adenosylmethionine

References
PMID 8307580, PMID 7918629, PMID 9148929, PMID 15489334, PMID 21183079, PMID 9714798, PMID 10706593, PMID 19468303